A KEGG organism pathway
Organism: Acinetobacter baumannii AbH12O-A2 (Prokaryotes > Bacteria > other Gammaproteobacteria > Acinetobacter)
Derived from the reference map by orthology, which does not show that the pathway is active here.

Genes:
  LX00_08200: transcription-repair coupling factor [K03723; EC 5.6.2.4]
  LX00_17820: excinuclease ABC subunit A [K03701]
  LX00_13650: excinuclease ABC subunit B [K03702]
  uvrC (LX00_01640): excinuclease ABC subunit C [K03703]
  LX00_02295: ATP-dependent DNA helicase PcrA [K03657; EC 5.6.2.4]
  LX00_03020: DNA polymerase I [K02335; EC 2.7.7.7]
  ligA (LX00_03725): NAD-dependent DNA ligase LigA [K01972; EC 6.5.1.2]

The pathway described above: Nucleotide excision repair - Acinetobacter baumannii AbH12O-A2
KEGG pathway abk03420
Class: Genetic Information Processing > Replication and repair

Nucleotide excision repair (NER) is a mechanism to recognize and repair bulky DNA damage caused by compounds, environmental carcinogens, and exposure to UV-light. In humans hereditary defects in the NER pathway are linked to at least three diseases: xeroderma pigmentosum (XP), Cockayne syndrome (CS), and trichothiodystrophy (TTD). The repair of damaged DNA involves at least 30 polypeptides within two different sub-pathways of NER known as transcription-coupled repair (TCR-NER) and global genome repair (GGR-NER). TCR refers to the expedited repair of lesions located in the actively transcribed strand of genes by RNA polymerase II (RNAP II). In GGR-NER the first step of damage recognition involves XPC-hHR23B complex together with XPE complex (in prokaryotes, uvrAB complex). The following steps of GGR-NER and TCR-NER are similar.
